tetrahydrofolate biosynthesis II in an organism or community that the file does not name
Subsystem of bin_022 (David-Lee86/min-com-choc), a genome-scale metabolic model of an organism or community that the file does not name. It holds 3 reactions and 2 genes.

reaction | equation | compartment | EC | gene rule | PMID
H2PTEROATESYNTH-RXN: 2-Amino-4-hydroxy-6-hydroxymethyl-7,8-dihydropteridine- | (7,8-dihydropterin-6-yl)methyl diphosphate + 4-aminobenzoate → 7,8-dihydropteroate + diphosphate | cytosol | - | - | -
RXN2DNV-42 | 7,8-dihydropteroate + FADH2 → tetrahydropteroate + FAD + H+ | cytosol | - | - | -
RXN2DNV-43 | L-glutamate + tetrahydropteroate + ATP → 5,6,7,8-tetrahydrofolate + phosphate + ADP + H+ | cytosol | - | (bin_022_contig34_12459_12977_+) or (bin_022_contig34_13267_13827_+) | -

Genes: bin_022_contig34_12459_12977_+, bin_022_contig34_13267_13827_+